Pathway: Carbon fixation in photosynthetic organisms - Streptococcus pyogenes MGAS6180 (serotype M28)
KEGG pathway spb00710
Organism: Streptococcus pyogenes MGAS6180 (serotype M28) (Prokaryotes > Bacteria > Bacilli > Streptococcus)
The steps and any description are KEGG's general ones. This genome's genes are matched to them by orthology.
Class: Metabolism > Energy metabolism

Reductive pentose phosphate cycle (Calvin cycle) (module M00165, partly present):
(1) CO2 + D-Ribulose 1,5-bisphosphate => 3-Phospho-D-glycerate. Reaction R00024. No gene is listed for this step.
(2) 3-Phospho-D-glycerate => 3-Phospho-D-glyceroyl phosphate. ATP + 3-Phospho-D-glycerate <=> ADP + 3-Phospho-D-glyceroyl phosphate (R01512, EC 2.7.2.3). Catalysed by phosphoglycerate kinase: pgk (M28_Spy1591).
(3) 3-Phospho-D-glyceroyl phosphate => D-Glyceraldehyde 3-phosphate. D-Glyceraldehyde 3-phosphate + Orthophosphate + NAD+ <=> 3-Phospho-D-glyceroyl phosphate + NADH + H+ (R01061, EC 1.2.1.12). Catalysed by glyceraldehyde 3-phosphate dehydrogenase (phosphorylating): plr (M28_Spy0227).
(4) D-Glyceraldehyde 3-phosphate <=> Glycerone phosphate (R01015, EC 5.3.1.1). Catalysed by triosephosphate isomerase (TIM): tpi (M28_Spy0488).
(5) D-Glyceraldehyde 3-phosphate + Glycerone phosphate => D-Fructose 1,6-bisphosphate. D-Fructose 1,6-bisphosphate <=> Glycerone phosphate + D-Glyceraldehyde 3-phosphate (R01068, EC 4.1.2.13). Catalysed by fructose-bisphosphate aldolase, class II: fba (M28_Spy1597).
(6) D-Fructose 1,6-bisphosphate => D-Fructose 6-phosphate. Reaction R00762. No gene is listed for this step.
(7) D-Fructose 6-phosphate + D-Glyceraldehyde 3-phosphate <=> D-Erythrose 4-phosphate + D-Xylulose 5-phosphate (R01067, EC 2.2.1.1). Catalysed by transketolase: tkt (M28_Spy1418).
(8) D-Erythrose 4-phosphate + Glycerone phosphate => Sedoheptulose 1,7-bisphosphate. Sedoheptulose 1,7-bisphosphate <=> Glycerone phosphate + D-Erythrose 4-phosphate (R01829, EC 4.1.2.13). Catalysed by fructose-bisphosphate aldolase, class II: fba.
(9) From the product of step 7: D-Erythrose 4-phosphate + D-Fructose 6-phosphate => Sedoheptulose 7-phosphate + D-Glyceraldehyde 3-phosphate. Sedoheptulose 7-phosphate + D-Glyceraldehyde 3-phosphate <=> D-Erythrose 4-phosphate + D-Fructose 6-phosphate (R08575, EC 2.2.1.2). Catalysed by transaldolase: M28_Spy1419, M28_Spy1649.
(10) From the product of step 8: Sedoheptulose 1,7-bisphosphate => Sedoheptulose 7-phosphate. Reaction R01845. No gene is listed for this step.
(11) Sedoheptulose 7-phosphate + D-Glyceraldehyde 3-phosphate <=> D-Ribose 5-phosphate + D-Xylulose 5-phosphate (R01641, EC 2.2.1.1). Catalysed by transketolase: tkt.
(12) D-Ribose 5-phosphate <=> D-Ribulose 5-phosphate (R01056, EC 5.3.1.6). Catalysed by ribose 5-phosphate isomerase A: rpiA (M28_Spy0675).
(13) From the product of step 11: D-Xylulose 5-phosphate => D-Ribulose 5-phosphate. D-Ribulose 5-phosphate <=> D-Xylulose 5-phosphate (R01529, EC 5.1.3.1). Catalysed by ribulose-phosphate 3-epimerase: rpe (M28_Spy0218).
(14) D-Ribulose 5-phosphate => D-Ribulose 1,5-bisphosphate. Reaction R01523. No gene is listed for this step.

Further reactions:
* Phosphoenolpyruvate => Oxaloacetate. Orthophosphate + Oxaloacetate <=> H2O + Phosphoenolpyruvate + CO2 (R00345, EC 4.1.1.31). Catalysed by phosphoenolpyruvate carboxylase: ppc (M28_Spy0484).
